One subsystem of EMBL GEMs Flavonifractor plautii YL31, a genome-scale metabolic model of Flavonifractor plautii YL31: 5 reactions and 2 genes.
The model file names no subsystems; reactions are grouped by the subsystem or pathway that their identifiers have in BiGG, VMH, KEGG or MetaCyc, so a group may be only a fragment of its pathway.

- CoA + 4 H+ + O-Succinylbenzoyl-CoA <=> Succinyl-CoA + Benzoyl-CoA in the cytosol. Benzoylsuccinyl-CoA thiolase, no gene assigned.
- 4 H+ + Succinyl-CoA + Benzoate <=> Succinate + Benzoyl-CoA in the cytosol. Succinyl:benzoate CoA transferase, encoded by GXM20_RS00790 [WP_007493420_1].
- 4-Hydroxybenzoate + Succinyl-CoA <=> Succinate + 4 hydroxybenoyl CoA in the cytosol. Succinyl:4-hydroxybenzoate CoA transferase, encoded by GXM20_RS00790 [WP_007493420_1].
- NAD+ + Benzyl alcohol <=> H+ + NADH + Benzaldehyde in the cytosol. Benzyl alcohol dehydrogenase (EC 1.1.1.90), encoded by WP_065534464.1.
- H2O + NAD+ + Benzaldehyde => 2 H+ + NADH + Benzoate in the cytosol. Benzaldehyde dehydrogenase (EC 1.2.1.29), no gene assigned.

Subsystem: Aromatic Compound degradation